modelseedpy_model_04 (C-CoMP-STC/GEM-mit1002): Folate biosynthesis
Organism: an organism or community that the file does not name
17 reactions and 18 genes.
The model file names no subsystems; reactions are grouped by the subsystem or pathway that their identifiers have in BiGG, VMH, KEGG or MetaCyc, so a group may be only a fragment of its pathway.

reaction | equation | compartment | EC | gene rule | PMID
5,6,7,8-tetrahydrobiopterin:NAD+ oxidoreductase | NADH + H+ + Dihydrobiopterin ⇌ NAD + Tetrahydrobiopterin | cytosol | 1.5.1.34, 1.6.99.7 | 826 | -
5,6,7,8-tetrahydrobiopterin:NADP+ oxidoreductase | NADPH + H+ + Dihydrobiopterin ⇌ NADP + Tetrahydrobiopterin | cytosol | 1.5.1.34 | 826 | -
chorismate:L-glutamine aminotransferase | L-Glutamine + Chorismate ⇌ L-Glutamate + ADC | cytosol | 2.6.1.85 | 423 or 1929 | -
7,8-dihydropteroate:L-glutamate ligase (ADP-forming) | ATP + L-Glutamate + Dihydropteroate → ADP + Phosphate + H+ + Dihydrofolate | cytosol | 6.3.2.12, 6.3.2.17 | 2442 and 2442 | -
Tetrahydrofolate:L-glutamate gamma-ligase (ADP-forming) | ATP + L-Glutamate + Tetrahydrofolate → ADP + Phosphate + H+ + THF-L-glutamate | cytosol | 6.3.2.17 | 2442 | -
4-amino-4-deoxychorismate pyruvate-lyase | ADC → Pyruvate + H+ + ABEE | cytosol | 4.1.3.38 | 1667 | -
2-amino-4-hydroxy-6-hydroxymethyl-7,8-dihydropteridine-diphosphate:4-aminobenzoate 2-amino-4-hydroxydihydropteridine-6-methenyltransferase | ABEE + 2-Amino-4-hydroxy-6-hydroxymethyl-7-8-dihydropteridinediphosphate → PPi + H+ + Dihydropteroate | cytosol | 2.5.1.15 | 1789 or 3572 or 721 | -
2-amino-4-hydroxy-6-hydroxymethyl-7,8-dihydropteridine:4-aminobenzoate 2-amino-4-hydroxydihydropteridine-6-methenyltransferase | ABEE + 6-hydroxymethyl dihydropterin ⇌ H2O + Dihydropteroate | cytosol | 2.5.1.15 | 1789 or 3572 or 721 | -
GTP 8,9-hydrolase | H2O + GTP → Formamidopyrimidine nucleoside triphosphate | cytosol | 3.5.4.16 | 3740 or 3636 | -
formamidopyrimidine nucleoside triphosphate amidohydrolase | H2O + Formamidopyrimidine nucleoside triphosphate ⇌ Formate + H+ + 2,5-Diaminopyrimidine nucleoside triphosphate | cytosol | 3.5.4.16 | 3740 or 3636 | -
2,5-Diaminopyrimidine nucleoside triphosphate mutase | 2,5-Diaminopyrimidine nucleoside triphosphate ⇌ 2,5-Diamino-6-(5'-triphosphoryl-3',4'-trihydroxy-2'-oxopentyl)- amino-4-oxopyrimidine | cytosol | 3.5.4.16 | 3740 or 3636 | -
2-Amino-4-hydroxy-6-(erythro-1,2,3-trihydroxypropyl) dihydropteridine triphosphate hydrolase | 2,5-Diamino-6-(5'-triphosphoryl-3',4'-trihydroxy-2'-oxopentyl)- amino-4-oxopyrimidine → H2O + 7,8-Dihydroneopterin 3'-triphosphate | cytosol | 3.5.4.16 | 3740 or 1893 or 3636 | -
Dihydroneopterin triphosphate pyrophosphatase | H2O + 7,8-Dihydroneopterin 3'-triphosphate → PPi + 2 H+ + Dihydroneopterin phosphate | cytosol | 3.6.1.-, 3.6.1.67 | 1290 | -
2-Amino-4-hydroxy-6-(erythro-1,2,3-trihydroxypropyl) dihydropteridine triphosphate phosphohydrolase (alkaline optimum) | 3 H2O + 7,8-Dihydroneopterin 3'-triphosphate → 3 Phosphate + 3 H+ + Dihydroneopterin | cytosol | 3.1.3.1 | 2338 or 2948 or 2731 or 3489 | -
2-amino-4-hydroxy-6-(D-erythro-1,2,3-trihydroxypropyl)-7,8-dihydropteridine glycolaldehyde-lyase | Dihydroneopterin ⇌ Glycolaldehyde + 6-hydroxymethyl dihydropterin | cytosol | 4.1.2.25 | 720 | -
ATP:2-amino-4-hydroxy-6-hydroxymethyl-7,8-dihydropteridine 6'-pyrophosphotransferase | ATP + 6-hydroxymethyl dihydropterin → AMP + H+ + 2-Amino-4-hydroxy-6-hydroxymethyl-7-8-dihydropteridinediphosphate | cytosol | 2.7.6.3 | 3572 or 721 | -
7-aminomethyl-7-carbaguanine:NADP+ oxidoreductase | 2 NADP + Base Q ⇌ 2 NADPH + 3 H+ + 7-Cyano-7-deazaguanine | cytosol | 1.7.1.13 | 963 | -

Genes: 1789, 3572, 721, 720, 1290, 3740, 1893, 3636, 2338, 2948, 2731, 3489, 826, 1667, 423, 1929, 2442, 963